# Fructose and mannose metabolism - Trypanosoma brucei gambiense
KEGG pathway tbg00051
Organism: Trypanosoma brucei gambiense (Eukaryotes > Protists > Euglenozoa > Kinetoplasts)
Genes are placed on KEGG's reference pathway by orthology. The organism may not use every step.
Class: Metabolism > Carbohydrate metabolism

## GDP-Man biosynthesis, Man => GDP-Man (module M01015, complete in this genome)
1) D-Mannose => D-Mannose 6-phosphate. ATP + D-Mannose <=> ADP + D-Mannose 6-phosphate (R01326, EC 2.7.1.1). Catalysed by hexokinase: TbgDal_X2400, TbgDal_X2420.
2) D-Mannose 6-phosphate <=> D-Mannose 1-phosphate (R01818, EC 5.4.2.8). Catalysed by phosphomannomutase: TbgDal_X7890.
3) D-Mannose 1-phosphate => GDP-mannose. GTP + D-Mannose 1-phosphate <=> Diphosphate + GDP-mannose (R00885, EC 2.7.7.13). Catalysed by mannose-1-phosphate guanylyltransferase: TbgDal_VIII1690.

## GDP-L-Fuc biosynthesis, GDP-Man => GDP-L-Fuc (module M01016, complete in this genome)
1) GDP-mannose => GDP-4-dehydro-6-deoxy-D-mannose. GDP-mannose <=> GDP-4-dehydro-6-deoxy-D-mannose + H2O (R00888, EC 4.2.1.47). Catalysed by GDPmannose 4,6-dehydratase: TbgDal_X18930.
2) GDP-4-dehydro-6-deoxy-D-mannose => GDP-L-fucose. GDP-L-fucose + NADP+ <=> GDP-4-dehydro-6-deoxy-D-mannose + NADPH + H+ (R05692, EC 1.1.1.271). Catalysed by GDP-L-fucose synthase: TbgDal_XI15620.

## Further reactions
* D-Fructose 6-phosphate <=> D-Mannose 6-phosphate. D-Mannose 6-phosphate <=> D-Fructose 6-phosphate (R00772, EC 5.3.1.8). Catalysed by mannose-6-phosphate isomerase: TbgDal_XI16590.
* D-Fructose => D-Fructose 6-phosphate. ATP + D-Fructose <=> ADP + D-Fructose 6-phosphate (R00760, EC 2.7.1.1). Catalysed by hexokinase: TbgDal_X2400, TbgDal_X2420.
* D-Fructose 6-phosphate => D-Fructose 1,6-bisphosphate. ATP + D-Fructose 6-phosphate <=> ADP + D-Fructose 1,6-bisphosphate (R00756, EC 2.7.1.11). Catalysed by 6-phosphofructokinase 1: TbgDal_III3430.
* D-Fructose 1,6-bisphosphate => D-Fructose 6-phosphate. D-Fructose 1,6-bisphosphate + H2O <=> D-Fructose 6-phosphate + Orthophosphate (R00762, EC 3.1.3.11). Catalysed by fructose-1,6-bisphosphatase I: TbgDal_IX4810.
* D-Fructose 1,6-bisphosphate <=> D-Glyceraldehyde 3-phosphate. D-Fructose 1,6-bisphosphate <=> Glycerone phosphate + D-Glyceraldehyde 3-phosphate (R01068, EC 4.1.2.13). Catalysed by fructose-bisphosphate aldolase, class I: TbgDal_X6830.
* D-Glyceraldehyde 3-phosphate <=> Glycerone phosphate (R01015, EC 5.3.1.1). Catalysed by triosephosphate isomerase (TIM): TbgDal_XI6230.
* D-Fructose 1-phosphate <=> Glycerone phosphate + D-Glyceraldehyde (R02568, EC 4.1.2.13). Catalysed by fructose-bisphosphate aldolase, class I: TbgDal_X6830.
* D-Allose 6-phosphate <=> D-Allulose 6-phosphate (R09030, EC 5.3.1.6). Catalysed by ribose 5-phosphate isomerase B: TbgDal_XI10030.

## Compounds on the reference map, across all species
D-Fructose 6-phosphate; D-Fructose; GDP-mannose; Glycerone phosphate; D-Glyceraldehyde 3-phosphate; D-Mannose; (S)-Lactate; L-Sorbose; alpha-D-Glucose; D-Mannose 6-phosphate; GDP-L-fucose; D-Fructose 1,6-bisphosphate; Mannitol; (S)-Lactaldehyde; Mannan; L-Rhamnose; D-Glyceraldehyde; D-Mannose 1-phosphate; D-Mannitol 1-phosphate; beta-D-Fructose 2,6-bisphosphate; D-Sorbitol; L-Rhamnulose; GDP-D-mannuronate; L-Fucose; D-Fructose 1-phosphate; Sorbitol 6-phosphate; L-Fuculose 1-phosphate; L-Rhamnulose 1-phosphate; GDP-4-dehydro-6-deoxy-D-mannose; Fructan; D-Allose; L-Fuconate; L-Fuculose; (Alginate)n; L-Rhamnonate; L-Rhamnofuranose; 1,4-beta-D-Mannan; Sorbose 1-phosphate; D-Allose 6-phosphate; GDP-6-deoxy-D-talose; L-Fucose 1-phosphate; L-Rhamnono-1,4-lactone; GDP-6-deoxy-D-mannose; beta-D-Fructose 2-phosphate; 2-Dehydro-3-deoxy-L-fuconate; 2-Dehydro-3-deoxy-L-rhamnonate; (beta-D-Mannuronate)n; Oligouronide with 4-deoxy-alpha-L-erythro-hex-4-enopyranuronosyl group; ADP-mannose; 2-(alpha-D-Mannosyl)-3-phosphoglycerate; 2-O-(alpha-D-Mannosyl)-D-glycerate; L-Fucono-1,5-lactone; D-Allulose 6-phosphate; 2,4-Diketo-3-deoxy-L-fuconate; beta-L-Fucopyranose

## Modules complete in this genome
* GDP-L-Fuc biosynthesis, GDP-Man => GDP-L-Fuc (M01016)
* GDP-Man biosynthesis, Man => GDP-Man (M01015)
* GDP-Man biosynthesis, Fru-6P => GDP-Man (M01000)

## Related pathways
* Glycolysis / Gluconeogenesis; Galactose metabolism; Ascorbate and aldarate metabolism; N-Glycan biosynthesis; Amino sugar and nucleotide sugar metabolism; Pyruvate metabolism
